Metabolic pathways - Pradoshia sp. D12 (part 2 of 7)
KEGG pathway prd01100
Organism: Pradoshia sp. D12 (Prokaryotes > Bacteria > Bacilli > Pradoshia)
Derived from the reference map by orthology, which does not show that the pathway is active here.

De novo purine biosynthesis, PRPP + glutamine => IMP (module M00048, complete in this genome)
8) 1-(5-Phospho-D-ribosyl)-5-amino-4-imidazolecarboxylate <=> 1-(5'-Phosphoribosyl)-5-amino-4-(N-succinocarboxamide)-imidazole. ATP + 1-(5-Phospho-D-ribosyl)-5-amino-4-imidazolecarboxylate + L-Aspartate <=> ADP + Orthophosphate + 1-(5'-Phosphoribosyl)-5-amino-4-(N-succinocarboxamide)-imidazole (R04591, EC 6.3.2.6). Catalysed by phosphoribosylaminoimidazole-succinocarboxamide synthase: F7984_01855.
9) 1-(5'-Phosphoribosyl)-5-amino-4-(N-succinocarboxamide)-imidazole <=> 1-(5'-Phosphoribosyl)-5-amino-4-imidazolecarboxamide. 1-(5'-Phosphoribosyl)-5-amino-4-(N-succinocarboxamide)-imidazole <=> Fumarate + 1-(5'-Phosphoribosyl)-5-amino-4-imidazolecarboxamide (R04559, EC 4.3.2.2). Catalysed by adenylosuccinate lyase: purB (F7984_01850).
10) 1-(5'-Phosphoribosyl)-5-amino-4-imidazolecarboxamide <=> 1-(5'-Phosphoribosyl)-5-formamido-4-imidazolecarboxamide. 10-Formyltetrahydrofolate + 1-(5'-Phosphoribosyl)-5-amino-4-imidazolecarboxamide <=> Tetrahydrofolate + 1-(5'-Phosphoribosyl)-5-formamido-4-imidazolecarboxamide (R04560, EC 2.1.2.3). Catalysed by phosphoribosylaminoimidazolecarboxamide formyltransferase / IMP cyclohydrolase: purH (F7984_01890).
11) 1-(5'-Phosphoribosyl)-5-formamido-4-imidazolecarboxamide <=> IMP. IMP + H2O <=> 1-(5'-Phosphoribosyl)-5-formamido-4-imidazolecarboxamide (R01127, EC 3.5.4.10). Catalysed by phosphoribosylaminoimidazolecarboxamide formyltransferase / IMP cyclohydrolase: purH.

Glycolysis (Embden-Meyerhof pathway), glucose => pyruvate (module M00001, complete in this genome)
1) alpha-D-Glucose <=> alpha-D-Glucose 6-phosphate. ATP + alpha-D-Glucose <=> ADP + alpha-D-Glucose 6-phosphate (R01786, EC 2.7.1.2). Catalysed by glucokinase: F7984_12310, F7984_13555.
2) alpha-D-Glucose 6-phosphate <=> D-Fructose 6-phosphate. Reaction R13199 (F7984_16145), as in step 9 of module M00004.
3) D-Fructose 6-phosphate <=> D-Fructose 1,6-bisphosphate. ATP + D-Fructose 6-phosphate <=> ADP + D-Fructose 1,6-bisphosphate (R00756, EC 2.7.1.11). Catalysed by 6-phosphofructokinase 1: pfkA (F7984_15175).
4) D-Fructose 1,6-bisphosphate <=> Glycerone phosphate + D-Glyceraldehyde 3-phosphate (R01068, EC 4.1.2.13). Catalysed by fructose-bisphosphate aldolase, class II: F7984_18145.
5) Glycerone phosphate <=> D-Glyceraldehyde 3-phosphate. D-Glyceraldehyde 3-phosphate <=> Glycerone phosphate (R01015, EC 5.3.1.1). Catalysed by triosephosphate isomerase (TIM): F7984_17000.
6) D-Glyceraldehyde 3-phosphate <=> 3-Phospho-D-glyceroyl phosphate. D-Glyceraldehyde 3-phosphate + Orthophosphate + NAD+ <=> 3-Phospho-D-glyceroyl phosphate + NADH + H+ (R01061, EC 1.2.1.12, 1.2.1.59). Catalysed by glyceraldehyde 3-phosphate dehydrogenase (phosphorylating): gap (F7984_17010); glyceraldehyde-3-phosphate dehydrogenase (NAD(P)+) (phosphorylating): F7984_15105. Alternatively: D-Glyceraldehyde 3-phosphate + Orthophosphate + NADP+ <=> 3-Phospho-D-glyceroyl phosphate + NADPH + H+ (R01063, EC 1.2.1.59). Catalysed by glyceraldehyde-3-phosphate dehydrogenase (NAD(P)+) (phosphorylating): F7984_15105.
7) 3-Phospho-D-glyceroyl phosphate <=> 3-Phospho-D-glycerate. ATP + 3-Phospho-D-glycerate <=> ADP + 3-Phospho-D-glyceroyl phosphate (R01512, EC 2.7.2.3). Catalysed by phosphoglycerate kinase: pgk (F7984_17005).
8) 3-Phospho-D-glycerate <=> 2-Phospho-D-glycerate. 2-Phospho-D-glycerate <=> 3-Phospho-D-glycerate (R01518, EC 5.4.2.11, 5.4.2.12). Catalysed by 2,3-bisphosphoglycerate-dependent phosphoglycerate mutase: F7984_08030; 2,3-bisphosphoglycerate-independent phosphoglycerate mutase: F7984_16995.
9) 2-Phospho-D-glycerate <=> Phosphoenolpyruvate. 2-Phospho-D-glycerate <=> Phosphoenolpyruvate + H2O (R00658, EC 4.2.1.11). Catalysed by enolase 1/2/3: F7984_16990.
10) Phosphoenolpyruvate <=> Pyruvate. ATP + Pyruvate <=> ADP + Phosphoenolpyruvate (R00200, EC 2.7.1.40). Catalysed by pyruvate kinase: pyk (F7984_15170).

Histidine biosynthesis, PRPP => histidine (module M00026, complete in this genome)
1) 5-Phospho-alpha-D-ribose 1-diphosphate <=> 1-(5-Phospho-D-ribosyl)-ATP. 1-(5-Phospho-D-ribosyl)-ATP + Diphosphate <=> ATP + 5-Phospho-alpha-D-ribose 1-diphosphate (R01071, EC 2.4.2.17). Catalysed by ATP phosphoribosyltransferase: F7984_17115; ATP phosphoribosyltransferase regulatory subunit: F7984_17120.
2) 1-(5-Phospho-D-ribosyl)-ATP <=> Phosphoribosyl-AMP. 1-(5-Phospho-D-ribosyl)-ATP + H2O <=> Phosphoribosyl-AMP + Diphosphate (R04035, EC 3.6.1.31). Catalysed by phosphoribosyl-AMP cyclohydrolase / phosphoribosyl-ATP pyrophosphohydrolase: F7984_17085.
3) Phosphoribosyl-AMP <=> 5-(5-Phospho-D-ribosylaminoformimino)-1-(5-phosphoribosyl)-imidazole-4-carboxamide. Phosphoribosyl-AMP + H2O <=> 5-(5-Phospho-D-ribosylaminoformimino)-1-(5-phosphoribosyl)-imidazole-4-carboxamide (R04037, EC 3.5.4.19). Catalysed by phosphoribosyl-AMP cyclohydrolase / phosphoribosyl-ATP pyrophosphohydrolase: F7984_17085.
4) 5-(5-Phospho-D-ribosylaminoformimino)-1-(5-phosphoribosyl)-imidazole-4-carboxamide <=> N-(5'-Phospho-D-1'-ribulosylformimino)-5-amino-1-(5''-phospho-D-ribosyl)-4-imidazolecarboxamide (R04640, EC 5.3.1.16). Catalysed by phosphoribosylformimino-5-aminoimidazole carboxamide ribotide isomerase: hisA (F7984_17095).
5) N-(5'-Phospho-D-1'-ribulosylformimino)-5-amino-1-(5''-phospho-D-ribosyl)-4-imidazolecarboxamide <=> D-erythro-1-(Imidazol-4-yl)glycerol 3-phosphate. N-(5'-Phospho-D-1'-ribulosylformimino)-5-amino-1-(5''-phospho-D-ribosyl)-4-imidazolecarboxamide + L-Glutamine <=> D-erythro-1-(Imidazol-4-yl)glycerol 3-phosphate + 1-(5'-Phosphoribosyl)-5-amino-4-imidazolecarboxamide + L-Glutamate (R04558, EC 4.3.2.10). Catalysed by imidazole glycerol-phosphate synthase subunit HisF: hisF (F7984_17090); imidazole glycerol-phosphate synthase subunit HisH: hisH (F7984_17100).
6) D-erythro-1-(Imidazol-4-yl)glycerol 3-phosphate <=> 3-(Imidazol-4-yl)-2-oxopropyl phosphate. D-erythro-1-(Imidazol-4-yl)glycerol 3-phosphate <=> 3-(Imidazol-4-yl)-2-oxopropyl phosphate + H2O (R03457, EC 4.2.1.19). Catalysed by imidazoleglycerol-phosphate dehydratase: hisB (F7984_17105).
7) 3-(Imidazol-4-yl)-2-oxopropyl phosphate <=> L-Histidinol phosphate. L-Histidinol phosphate + 2-Oxoglutarate <=> 3-(Imidazol-4-yl)-2-oxopropyl phosphate + L-Glutamate (R03243, EC 2.6.1.9). Catalysed by histidinol-phosphate aminotransferase: F7984_11470.
8) L-Histidinol phosphate <=> L-Histidinol. L-Histidinol phosphate + H2O <=> L-Histidinol + Orthophosphate (R03013, EC 3.1.3.15). Catalysed by histidinol-phosphatase (PHP family): hisJ (F7984_15345).
9) L-Histidinol <=> L-Histidinal. L-Histidinol + NAD+ <=> L-Histidinal + NADH + H+ (R03012, EC 1.1.1.23). Catalysed by histidinol dehydrogenase: hisD (F7984_17110).
10) L-Histidinal <=> L-Histidine. L-Histidinal + H2O + NAD+ <=> L-Histidine + NADH + H+ (R01163, EC 1.1.1.23). Catalysed by histidinol dehydrogenase: hisD.

Lysine biosynthesis, acetyl-DAP pathway, aspartate => lysine (module M00525, complete in this genome)
1) L-Aspartate <=> 4-Phospho-L-aspartate. ATP + L-Aspartate <=> ADP + 4-Phospho-L-aspartate (R00480, EC 2.7.2.4). Catalysed by aspartate kinase: F7984_05590, dapG (F7984_07105).
2) 4-Phospho-L-aspartate <=> L-Aspartate 4-semialdehyde. L-Aspartate 4-semialdehyde + Orthophosphate + NADP+ <=> 4-Phospho-L-aspartate + NADPH + H+ (R02291, EC 1.2.1.11). Catalysed by aspartate-semialdehyde dehydrogenase: asd (F7984_07100).
3) L-Aspartate 4-semialdehyde <=> (2S,4S)-4-Hydroxy-2,3,4,5-tetrahydrodipicolinate. L-Aspartate 4-semialdehyde + Pyruvate <=> (2S,4S)-4-Hydroxy-2,3,4,5-tetrahydrodipicolinate + H2O (R10147, EC 4.3.3.7). Catalysed by 4-hydroxy-tetrahydrodipicolinate synthase: dapA (F7984_07110).
4) (2S,4S)-4-Hydroxy-2,3,4,5-tetrahydrodipicolinate <=> 2,3,4,5-Tetrahydrodipicolinate. 2,3,4,5-Tetrahydrodipicolinate + NAD+ + H2O <=> (2S,4S)-4-Hydroxy-2,3,4,5-tetrahydrodipicolinate + NADH + H+ (R04198, EC 1.17.1.8). Catalysed by 4-hydroxy-tetrahydrodipicolinate reductase: F7984_11400. Alternatively: 2,3,4,5-Tetrahydrodipicolinate + NADP+ + H2O <=> (2S,4S)-4-Hydroxy-2,3,4,5-tetrahydrodipicolinate + NADPH + H+ (R04199, EC 1.17.1.8). Catalysed by 4-hydroxy-tetrahydrodipicolinate reductase: F7984_11400.
5) 2,3,4,5-Tetrahydrodipicolinate <=> N-Acetyl-L-2-amino-6-oxopimelate. 2,3,4,5-Tetrahydrodipicolinate + Acetyl-CoA + H2O <=> N-Acetyl-L-2-amino-6-oxopimelate + CoA (R04364, EC 2.3.1.89). Catalysed by tetrahydrodipicolinate N-acetyltransferase: dapD (F7984_06025).
6) N-Acetyl-L-2-amino-6-oxopimelate <=> N6-Acetyl-LL-2,6-diaminoheptanedioate. N6-Acetyl-LL-2,6-diaminoheptanedioate + 2-Oxoglutarate <=> N-Acetyl-L-2-amino-6-oxopimelate + L-Glutamate (R04467, EC 2.6.1.-). Catalysed by aminotransferase: F7984_05950.
7) N6-Acetyl-LL-2,6-diaminoheptanedioate <=> LL-2,6-Diaminoheptanedioate. N6-Acetyl-LL-2,6-diaminoheptanedioate + H2O <=> Acetate + LL-2,6-Diaminoheptanedioate (R02733, EC 3.5.1.47). Catalysed by N-acetyldiaminopimelate deacetylase: F7984_06030.
8) LL-2,6-Diaminoheptanedioate <=> meso-2,6-Diaminoheptanedioate (R02735, EC 5.1.1.7). Catalysed by diaminopimelate epimerase: F7984_10780.
9) meso-2,6-Diaminoheptanedioate <=> L-Lysine. meso-2,6-Diaminoheptanedioate <=> L-Lysine + CO2 (R00451, EC 4.1.1.20). Catalysed by diaminopimelate decarboxylase: lysA (F7984_11805).

Catechol meta-cleavage, catechol => acetyl-CoA / 4-methylcatechol => propanoyl-CoA (module M00569, complete in this genome)
1) Catechol <=> 2-Hydroxymuconate semialdehyde. Catechol + Oxygen <=> 2-Hydroxymuconate semialdehyde (R00816, EC 1.13.11.2). Catalysed by catechol 2,3-dioxygenase: F7984_12070; catechol 2,3-dioxygenase: F7984_16925.
2) 2-Hydroxymuconate semialdehyde <=> 2-Hydroxymuconate. Reaction R02762. No gene is listed for this step.
3) 2-Hydroxymuconate <=> gamma-Oxalocrotonate (R03966, EC 5.3.2.6). Catalysed by 4-oxalocrotonate tautomerase: F7984_18245.
4) gamma-Oxalocrotonate <=> 2-Hydroxy-2,4-pentadienoate. Reaction R02602. No gene is listed for this step.
Alternative to steps 2-4: 2-Hydroxymuconate semialdehyde <=> 2-Hydroxy-2,4-pentadienoate. 2-Hydroxy-2,4-pentadienoate + Formate <=> 2-Hydroxymuconate semialdehyde + H2O (R02604, EC 3.7.1.9). Catalysed by 2-hydroxymuconate-semialdehyde hydrolase: F7984_08670, F7984_12055, F7984_12065.
5) 2-Hydroxy-2,4-pentadienoate <=> 4-Hydroxy-2-oxopentanoate. 2-Hydroxy-2,4-pentadienoate + H2O <=> 4-Hydroxy-2-oxopentanoate (R02601, EC 4.2.1.80). Catalysed by 2-keto-4-pentenoate hydratase: F7984_08700, F7984_12035.
6) 4-Hydroxy-2-oxopentanoate <=> Pyruvate + Acetaldehyde. Acetaldehyde + Pyruvate <=> 4-Hydroxy-2-oxopentanoate (R00750, EC 4.1.3.39). Catalysed by 4-hydroxy 2-oxovalerate aldolase: dmpG (F7984_08685), dmpG (F7984_12025).
7) Acetaldehyde <=> Acetyl-CoA. Acetaldehyde + CoA + NAD+ <=> Acetyl-CoA + NADH + H+ (R00228, EC 1.2.1.10). Catalysed by acetaldehyde dehydrogenase / alcohol dehydrogenase: adhE (F7984_16465); acetaldehyde dehydrogenase: F7984_08680; acetaldehyde/propanal dehydrogenase: F7984_12030.
8) New starting compound: 4-Methylcatechol <=> 2-Hydroxy-5-methyl-cis,cis-muconic semialdehyde. 4-Methylcatechol + Oxygen <=> 2-Hydroxy-5-methyl-cis,cis-muconic semialdehyde (R05295, EC 1.13.11.2). Catalysed by catechol 2,3-dioxygenase: F7984_12070; catechol 2,3-dioxygenase: F7984_16925.
9) 2-Hydroxy-5-methyl-cis,cis-muconic semialdehyde <=> 2-Hydroxy-5-methyl-cis,cis-muconate. Reaction R05353. No gene is listed for this step.
10) 2-Hydroxy-5-methyl-cis,cis-muconate <=> 2-Oxo-5-methyl-cis-muconate (R05389, EC 5.3.2.6). Catalysed by 4-oxalocrotonate tautomerase: F7984_18245.
11) 2-Oxo-5-methyl-cis-muconate <=> 2-Hydroxy-cis-hex-2,4-dienoate. Reaction R05374. No gene is listed for this step.
Alternative to steps 9-11: 2-Hydroxy-5-methyl-cis,cis-muconic semialdehyde <=> 2-Hydroxy-cis-hex-2,4-dienoate. 2-Hydroxy-5-methyl-cis,cis-muconic semialdehyde + H2O <=> Formate + 2-Hydroxy-cis-hex-2,4-dienoate (R05865, EC 3.7.1.9). Catalysed by 2-hydroxymuconate-semialdehyde hydrolase: F7984_08670, F7984_12055, F7984_12065.
12) 2-Hydroxy-cis-hex-2,4-dienoate <=> 4-Hydroxy-2-oxohexanoic acid. Reaction R05864. No gene is listed for this step.
13) 4-Hydroxy-2-oxohexanoic acid <=> Pyruvate + Propanal. Reaction R05298. No gene is listed for this step.
14) Propanal <=> Propanoyl-CoA. Propanal + NAD+ + CoA <=> Propanoyl-CoA + NADH + H+ (R09097, EC 1.2.1.87). Catalysed by acetaldehyde/propanal dehydrogenase: F7984_12030.

Gluconeogenesis, oxaloacetate => fructose-6P (module M00003, complete in this genome)
1) Oxaloacetate <=> Phosphoenolpyruvate. ATP + Oxaloacetate <=> ADP + Phosphoenolpyruvate + CO2 (R00341, EC 4.1.1.49). Catalysed by phosphoenolpyruvate carboxykinase (ATP): pckA (F7984_15660).
2) Phosphoenolpyruvate <=> 2-Phospho-D-glycerate. Reaction R00658 (F7984_16990), as in step 9 of module M00001.
3) 2-Phospho-D-glycerate <=> 3-Phospho-D-glycerate. Reaction R01518 (F7984_08030, F7984_16995), as in step 8 of module M00001.
4) 3-Phospho-D-glycerate <=> 3-Phospho-D-glyceroyl phosphate. Reaction R01512 (pgk), as in step 7 of module M00001.
5) 3-Phospho-D-glyceroyl phosphate <=> D-Glyceraldehyde 3-phosphate. Reaction R01061 (gap, F7984_15105), as in step 6 of module M00001. Alternatively: Reaction R01063 (F7984_15105), as in step 6 of module M00001.
6) D-Glyceraldehyde 3-phosphate <=> Glycerone phosphate. Reaction R01015 (F7984_17000), as in step 5 of module M00001.
7) Glycerone phosphate + D-Glyceraldehyde 3-phosphate <=> D-Fructose 1,6-bisphosphate. Reaction R01068 (F7984_18145), as in step 4 of module M00001.
8) D-Fructose 1,6-bisphosphate <=> D-Fructose 6-phosphate. D-Fructose 1,6-bisphosphate + H2O <=> D-Fructose 6-phosphate + Orthophosphate (R00762, EC 3.1.3.11). Catalysed by fructose-1,6-bisphosphatase II: glpX (F7984_03895); fructose-1,6-bisphosphatase III: F7984_10070.

Menaquinone biosynthesis, chorismate (+ polyprenyl-PP) => menaquinol (module M00116, complete in this genome)
1) Chorismate <=> Isochorismate (R01717, EC 5.4.4.2). Catalysed by menaquinone-specific isochorismate synthase: F7984_15750.
2) Isochorismate <=> 2-Succinyl-5-enolpyruvyl-6-hydroxy-3-cyclohexene-1-carboxylate. Isochorismate + 2-Oxoglutarate <=> 2-Succinyl-5-enolpyruvyl-6-hydroxy-3-cyclohexene-1-carboxylate + CO2 (R08165, EC 2.2.1.9). Catalysed by 2-succinyl-5-enolpyruvyl-6-hydroxy-3-cyclohexene-1-carboxylate synthase: menD (F7984_15745).
3) 2-Succinyl-5-enolpyruvyl-6-hydroxy-3-cyclohexene-1-carboxylate <=> (1R,6R)-6-Hydroxy-2-succinylcyclohexa-2,4-diene-1-carboxylate. 2-Succinyl-5-enolpyruvyl-6-hydroxy-3-cyclohexene-1-carboxylate <=> (1R,6R)-6-Hydroxy-2-succinylcyclohexa-2,4-diene-1-carboxylate + Pyruvate (R08166, EC 4.2.99.20). Catalysed by 2-succinyl-6-hydroxy-2,4-cyclohexadiene-1-carboxylate synthase: menH (F7984_15740).
4) (1R,6R)-6-Hydroxy-2-succinylcyclohexa-2,4-diene-1-carboxylate <=> 2-Succinylbenzoate. 2-Succinylbenzoate + H2O <=> (1R,6R)-6-Hydroxy-2-succinylcyclohexa-2,4-diene-1-carboxylate (R04031, EC 4.2.1.113). Catalysed by o-succinylbenzoate synthase: menC (F7984_02310).
5) 2-Succinylbenzoate <=> 2-Succinylbenzoyl-CoA. ATP + 2-Succinylbenzoate + CoA <=> AMP + Diphosphate + 2-Succinylbenzoyl-CoA (R04030, EC 6.2.1.26). Catalysed by o-succinylbenzoate---CoA ligase: menE (F7984_15730).
6) 2-Succinylbenzoyl-CoA <=> 1,4-Dihydroxy-2-naphthoyl-CoA. 2-Succinylbenzoyl-CoA <=> 1,4-Dihydroxy-2-naphthoyl-CoA + H2O (R07263, EC 4.1.3.36). Catalysed by naphthoate synthase: menB (F7984_15735).
7) 1,4-Dihydroxy-2-naphthoyl-CoA <=> 1,4-Dihydroxy-2-naphthoate. 1,4-Dihydroxy-2-naphthoyl-CoA + H2O <=> 1,4-Dihydroxy-2-naphthoate + CoA (R07262, EC 3.1.2.28). Catalysed by 1,4-dihydroxy-2-naphthoyl-CoA hydrolase: F7984_16275.
8) 1,4-Dihydroxy-2-naphthoate + all-trans-Polyprenyl diphosphate <=> Demethylmenaquinol. all-trans-Polyprenyl diphosphate + 1,4-Dihydroxy-2-naphthoate <=> Demethylmenaquinol + Diphosphate + CO2 (R10757, EC 2.5.1.74). Catalysed by 1,4-dihydroxy-2-naphthoate polyprenyltransferase: F7984_15755.
9) Demethylmenaquinol <=> Menaquinol. Demethylmenaquinol + S-Adenosyl-L-methionine <=> Menaquinol + S-Adenosyl-L-homocysteine (R09736, EC 2.1.1.163). Catalysed by demethylmenaquinone methyltransferase / 2-methoxy-6-polyprenyl-1,4-benzoquinol methylase: F7984_11505.

Methionine biosynthesis, aspartate => homoserine => methionine (module M00017, complete in this genome)
1) L-Aspartate <=> 4-Phospho-L-aspartate. Reaction R00480 (F7984_05590, dapG), as in step 1 of module M00525.
2) 4-Phospho-L-aspartate <=> L-Aspartate 4-semialdehyde. Reaction R02291 (asd), as in step 2 of module M00525.
3) L-Aspartate 4-semialdehyde <=> L-Homoserine. L-Homoserine + NAD+ <=> L-Aspartate 4-semialdehyde + NADH + H+ (R01773, EC 1.1.1.3). Catalysed by homoserine dehydrogenase: F7984_16395. Alternatively: L-Homoserine + NADP+ <=> L-Aspartate 4-semialdehyde + NADPH + H+ (R01775, EC 1.1.1.3). Catalysed by homoserine dehydrogenase: F7984_16395.
4) L-Homoserine <=> O-Succinyl-L-homoserine. Succinyl-CoA + L-Homoserine <=> CoA + O-Succinyl-L-homoserine (R01777, EC 2.3.1.46). Catalysed by homoserine O-succinyltransferase/O-acetyltransferase: metA (F7984_11130).
5) O-Succinyl-L-homoserine <=> L-Cystathionine. O-Succinyl-L-homoserine + L-Cysteine <=> L-Cystathionine + Succinate (R03260, EC 2.5.1.48). Catalysed by cystathionine gamma-synthase: F7984_12990.
6) From the product of step 3: L-Homoserine <=> O-Phospho-L-homoserine. ATP + L-Homoserine <=> ADP + O-Phospho-L-homoserine (R01771, EC 2.7.1.39). Catalysed by homoserine kinase: F7984_16385.
7) O-Phospho-L-homoserine <=> L-Cystathionine. Reaction R13363. No gene is listed for this step.
8) L-Cystathionine <=> L-Homocysteine. L-Cystathionine + H2O <=> L-Homocysteine + Ammonia + Pyruvate (R01286, EC 4.4.1.13). Catalysed by cysteine-S-conjugate beta-lyase: F7984_16190.
9) L-Homocysteine <=> L-Methionine. 5-Methyltetrahydrofolate + L-Homocysteine <=> Tetrahydrofolate + L-Methionine (R00946, EC 2.1.1.13). Catalysed by 5-methyltetrahydrofolate--homocysteine methyltransferase: metH (F7984_10755); methionine synthase / methylenetetrahydrofolate reductase (NADH): F7984_10760.

Heme biosynthesis, bacteria, glutamyl-tRNA => coproporphyrin III => heme (module M00926, complete in this genome)
1) L-Glutamyl-tRNA(Glu) <=> (S)-4-Amino-5-oxopentanoate. L-Glutamyl-tRNA(Glu) + NADPH + H+ <=> (S)-4-Amino-5-oxopentanoate + tRNA(Glu) + NADP+ (R04109, EC 1.2.1.70). Catalysed by glutamyl-tRNA reductase: F7984_14490.
2) (S)-4-Amino-5-oxopentanoate <=> 5-Aminolevulinate. 5-Aminolevulinate <=> (S)-4-Amino-5-oxopentanoate (R02272, EC 5.4.3.8). Catalysed by glutamate-1-semialdehyde 2,1-aminomutase: F7984_03095, hemL (F7984_14465).
3) 5-Aminolevulinate <=> Porphobilinogen. 2 5-Aminolevulinate <=> Porphobilinogen + 2 H2O (R00036, EC 4.2.1.24). Catalysed by porphobilinogen synthase: hemB (F7984_14470).
4) Porphobilinogen <=> Hydroxymethylbilane. 4 Porphobilinogen + H2O <=> Hydroxymethylbilane + 4 Ammonia (R00084, EC 2.5.1.61). Catalysed by hydroxymethylbilane synthase: hemC (F7984_14480).
5) Hydroxymethylbilane <=> Uroporphyrinogen III. Hydroxymethylbilane <=> Uroporphyrinogen III + H2O (R03165, EC 4.2.1.75). Catalysed by uroporphyrinogen-III synthase: F7984_14475.
6) Uroporphyrinogen III <=> Coproporphyrinogen III. Uroporphyrinogen III <=> Coproporphyrinogen III + 4 CO2 (R03197, EC 4.1.1.37). Catalysed by uroporphyrinogen decarboxylase: hemE (F7984_04170).
7) Coproporphyrinogen III <=> Coproporphyrin III. Coproporphyrinogen III + 3 Oxygen <=> Coproporphyrin III + 3 Hydrogen peroxide (R04178, EC 1.3.3.15). Catalysed by protoporphyrinogen/coproporphyrinogen III oxidase: hemY (F7984_04180).
8) Coproporphyrin III <=> Fe-coproporphyrin III. Fe-coproporphyrin III + 2 H+ <=> Coproporphyrin III + Fe2+ (R11329, EC 4.99.1.9). Catalysed by protoporphyrin/coproporphyrin ferrochelatase: hemH (F7984_04175), F7984_07495.
9) Fe-coproporphyrin III <=> Heme. Fe-coproporphyrin III + 2 Hydrogen peroxide <=> Heme + 2 CO2 + 4 H2O (R11522, EC 1.3.98.5). Catalysed by hydrogen peroxide-dependent heme synthase: F7984_18285.

Deoxyribonucleotide biosynthesis, ADP/GDP/CDP/UDP => dATP/dGTP/dCTP/dUTP (module M00053, complete in this genome)
1) ADP <=> dADP. dADP + Thioredoxin disulfide + H2O <=> Thioredoxin + ADP (R02017, EC 1.17.4.1). Catalysed by ribonucleoside-diphosphate reductase alpha chain: F7984_09995, F7984_13390; ribonucleoside-diphosphate reductase beta chain: F7984_07360, F7984_09990, F7984_10240.
2) dADP <=> dATP. ATP + dADP <=> ADP + dATP (R01137, EC 2.7.4.6). Catalysed by nucleoside-diphosphate kinase: F7984_11495.
3) New starting compound: GDP <=> dGDP. dGDP + Thioredoxin disulfide + H2O <=> GDP + Thioredoxin (R02019, EC 1.17.4.1). Catalysed by ribonucleoside-diphosphate reductase alpha chain: F7984_09995, F7984_13390; ribonucleoside-diphosphate reductase beta chain: F7984_07360, F7984_09990, F7984_10240.
4) dGDP <=> dGTP. ATP + dGDP <=> ADP + dGTP (R01857, EC 2.7.4.6). Catalysed by nucleoside-diphosphate kinase: F7984_11495.
5) New starting compound: CDP <=> dCDP. dCDP + Thioredoxin disulfide + H2O <=> Thioredoxin + CDP (R02024, EC 1.17.4.1). Catalysed by ribonucleoside-diphosphate reductase alpha chain: F7984_09995, F7984_13390; ribonucleoside-diphosphate reductase beta chain: F7984_07360, F7984_09990, F7984_10240.
6) dCDP <=> dCTP. ATP + dCDP <=> ADP + dCTP (R02326, EC 2.7.4.6). Catalysed by nucleoside-diphosphate kinase: F7984_11495.
7) New starting compound: UDP <=> dUDP. dUDP + Thioredoxin disulfide + H2O <=> Thioredoxin + UDP (R02018, EC 1.17.4.1). Catalysed by ribonucleoside-diphosphate reductase alpha chain: F7984_09995, F7984_13390; ribonucleoside-diphosphate reductase beta chain: F7984_07360, F7984_09990, F7984_10240.
8) dUDP <=> dUTP. ATP + dUDP <=> ADP + dUTP (R02331, EC 2.7.4.6). Catalysed by nucleoside-diphosphate kinase: F7984_11495.

Shikimate pathway, phosphoenolpyruvate + erythrose-4P => chorismate (module M00022, complete in this genome)
1) Phosphoenolpyruvate + D-Erythrose 4-phosphate <=> 2-Dehydro-3-deoxy-D-arabino-heptonate 7-phosphate. Phosphoenolpyruvate + D-Erythrose 4-phosphate + H2O <=> 2-Dehydro-3-deoxy-D-arabino-heptonate 7-phosphate + Orthophosphate (R01826, EC 2.5.1.54). Catalysed by 3-deoxy-7-phosphoheptulonate synthase / chorismate mutase: aroF (F7984_15420).
2) 2-Dehydro-3-deoxy-D-arabino-heptonate 7-phosphate <=> 3-Dehydroquinate. 2-Dehydro-3-deoxy-D-arabino-heptonate 7-phosphate <=> 3-Dehydroquinate + Orthophosphate (R03083, EC 4.2.3.4). Catalysed by 3-dehydroquinate synthase: F7984_11480.
3) 3-Dehydroquinate <=> 3-Dehydroshikimate. 3-Dehydroquinate <=> 3-Dehydroshikimate + H2O (R03084, EC 4.2.1.10). Catalysed by 3-dehydroquinate dehydratase II: aroQ (F7984_13330).
4) 3-Dehydroshikimate <=> Shikimate. Shikimate + NADP+ <=> 3-Dehydroshikimate + NADPH + H+ (R02413, EC 1.1.1.25). Catalysed by shikimate dehydrogenase: aroE (F7984_13995).
5) Shikimate <=> Shikimate 3-phosphate. ATP + Shikimate <=> ADP + Shikimate 3-phosphate (R02412, EC 2.7.1.71). Catalysed by shikimate kinase: F7984_13480.
6) Shikimate 3-phosphate <=> 5-O-(1-Carboxyvinyl)-3-phosphoshikimate. Phosphoenolpyruvate + Shikimate 3-phosphate <=> Orthophosphate + 5-O-(1-Carboxyvinyl)-3-phosphoshikimate (R03460, EC 2.5.1.19). Catalysed by 3-phosphoshikimate 1-carboxyvinyltransferase: aroA (F7984_11460).
7) 5-O-(1-Carboxyvinyl)-3-phosphoshikimate <=> Chorismate. 5-O-(1-Carboxyvinyl)-3-phosphoshikimate <=> Chorismate + Orthophosphate (R01714, EC 4.2.3.5). Catalysed by chorismate synthase: aroC (F7984_11485).

UDP-MurNAc biosynthesis, Fru-6P => UDP-MurNAc (module M00995, complete in this genome)
1) D-Fructose 6-phosphate <=> D-Glucosamine 6-phosphate. L-Glutamine + D-Fructose 6-phosphate <=> L-Glutamate + D-Glucosamine 6-phosphate (R00768, EC 2.6.1.16). Catalysed by glutamine---fructose-6-phosphate transaminase (isomerizing): glmS (F7984_00955).
2) D-Glucosamine 6-phosphate <=> alpha-D-Glucosamine 1-phosphate. alpha-D-Glucosamine 1-phosphate <=> D-Glucosamine 6-phosphate (R02060, EC 5.4.2.10). Catalysed by phosphoglucosamine mutase: F7984_00950.
3) alpha-D-Glucosamine 1-phosphate <=> N-Acetyl-alpha-D-glucosamine 1-phosphate. Acetyl-CoA + alpha-D-Glucosamine 1-phosphate <=> CoA + N-Acetyl-alpha-D-glucosamine 1-phosphate (R05332, EC 2.3.1.157). Catalysed by bifunctional UDP-N-acetylglucosamine pyrophosphorylase / glucosamine-1-phosphate N-acetyltransferase: glmU (F7984_00265).
4) N-Acetyl-alpha-D-glucosamine 1-phosphate <=> UDP-N-acetyl-alpha-D-glucosamine. UTP + N-Acetyl-alpha-D-glucosamine 1-phosphate <=> Diphosphate + UDP-N-acetyl-alpha-D-glucosamine (R00416, EC 2.7.7.23). Catalysed by bifunctional UDP-N-acetylglucosamine pyrophosphorylase / glucosamine-1-phosphate N-acetyltransferase: glmU.
5) UDP-N-acetyl-alpha-D-glucosamine <=> UDP-N-acetyl-3-(1-carboxyvinyl)-D-glucosamine. Phosphoenolpyruvate + UDP-N-acetyl-alpha-D-glucosamine <=> UDP-N-acetyl-3-(1-carboxyvinyl)-D-glucosamine + Orthophosphate (R00660, EC 2.5.1.7). Catalysed by UDP-N-acetylglucosamine 1-carboxyvinyltransferase: murA (F7984_17930), F7984_18135.
6) UDP-N-acetyl-3-(1-carboxyvinyl)-D-glucosamine <=> UDP-N-acetylmuramate. UDP-N-acetylmuramate + NAD+ <=> UDP-N-acetyl-3-(1-carboxyvinyl)-D-glucosamine + NADH + H+ (R03191, EC 1.3.1.98). Catalysed by UDP-N-acetylmuramate dehydrogenase: murB (F7984_16705). Alternatively: UDP-N-acetylmuramate + NADP+ <=> UDP-N-acetyl-3-(1-carboxyvinyl)-D-glucosamine + NADPH + H+ (R03192, EC 1.3.1.98). Catalysed by UDP-N-acetylmuramate dehydrogenase: murB.

Tryptophan biosynthesis, chorismate => tryptophan (module M00023, complete in this genome)
1) Chorismate <=> Anthranilate. Chorismate + Ammonia <=> Anthranilate + Pyruvate + H2O (R00985, EC 4.1.3.27). Catalysed by anthranilate synthase component I: F7984_10660; anthranilate synthase component II: F7984_10655. Alternatively: Chorismate + L-Glutamine <=> Anthranilate + Pyruvate + L-Glutamate (R00986, EC 4.1.3.27). Catalysed by anthranilate synthase component I: F7984_10660; anthranilate synthase component II: F7984_10655.
2) Anthranilate <=> N-(5-Phospho-D-ribosyl)anthranilate. N-(5-Phospho-D-ribosyl)anthranilate + Diphosphate <=> Anthranilate + 5-Phospho-alpha-D-ribose 1-diphosphate (R01073, EC 2.4.2.18). Catalysed by anthranilate phosphoribosyltransferase: trpD (F7984_10650).
3) N-(5-Phospho-D-ribosyl)anthranilate <=> 1-(2-Carboxyphenylamino)-1-deoxy-D-ribulose 5-phosphate (R03509, EC 5.3.1.24). Catalysed by phosphoribosylanthranilate isomerase: F7984_10640.
4) 1-(2-Carboxyphenylamino)-1-deoxy-D-ribulose 5-phosphate <=> Indoleglycerol phosphate. 1-(2-Carboxyphenylamino)-1-deoxy-D-ribulose 5-phosphate <=> Indoleglycerol phosphate + CO2 + H2O (R03508, EC 4.1.1.48). Catalysed by indole-3-glycerol phosphate synthase: trpC (F7984_10645).
5) Indoleglycerol phosphate <=> L-Tryptophan. L-Serine + Indoleglycerol phosphate <=> L-Tryptophan + D-Glyceraldehyde 3-phosphate + H2O (R02722, EC 4.2.1.20). Catalysed by tryptophan synthase alpha chain: F7984_10630; tryptophan synthase beta chain: trpB (F7984_10635).

Glyoxylate cycle (module M00012, complete in this genome)
1) Acetyl-CoA + Oxaloacetate <=> Citrate. Reaction R00351 (citZ), as in step 1 of module M00009.
2) Citrate <=> cis-Aconitate. Reaction R01325 (acnA), as in step 2 of module M00009.
3) cis-Aconitate <=> Isocitrate. Reaction R01900 (acnA), as in step 2 of module M00009.
4) Isocitrate <=> Glyoxylate. Isocitrate <=> Succinate + Glyoxylate (R00479, EC 4.1.3.1). Catalysed by isocitrate/methylisocitrate lyase: aceA (F7984_01945).
5) Acetyl-CoA + Glyoxylate <=> (S)-Malate. (S)-Malate + CoA <=> Acetyl-CoA + H2O + Glyoxylate (R00472, EC 2.3.3.9). Catalysed by malate synthase: aceB (F7984_01940).
6) (S)-Malate <=> Oxaloacetate. Reaction R00342 (mdh), as in step 10 of module M00009.

Pyrimidine deoxyribonucleotide biosynthesis, UDP => dTTP (module M00938, complete in this genome)
1) UDP <=> dUDP. Reaction R02018 (F7984_09995, F7984_13390, F7984_07360, F7984_09990, F7984_10240), as in step 7 of module M00053.
2) dUDP <=> dUTP. Reaction R02331 (F7984_11495), as in step 8 of module M00053.
3) dUTP <=> dUMP. dUTP + H2O <=> dUMP + Diphosphate (R02100, EC 3.6.1.23). Catalysed by dUTP diphosphatase: F7984_10260.
4) dUMP <=> dTMP. dUMP + 5,10-Methylenetetrahydrofolate <=> Dihydrofolate + dTMP (R02101, EC 2.1.1.45). Catalysed by thymidylate synthase: F7984_11065.
5) dTMP <=> dTDP. ATP + dTMP <=> ADP + dTDP (R02094, EC 2.7.4.9). Catalysed by dTMP kinase: F7984_00165.
6) dTDP <=> dTTP. ATP + dTDP <=> ADP + dTTP (R02093, EC 2.7.4.6). Catalysed by nucleoside-diphosphate kinase: F7984_11495.

Ornithine biosynthesis, glutamate => ornithine (module M00028, complete in this genome)
1) L-Glutamate <=> N-Acetyl-L-glutamate. Acetyl-CoA + L-Glutamate <=> CoA + N-Acetyl-L-glutamate (R00259, EC 2.3.1.1). Catalysed by glutamate N-acetyltransferase / amino-acid N-acetyltransferase: argJ (F7984_04810).
2) N-Acetyl-L-glutamate <=> N-Acetyl-L-glutamate 5-phosphate. ATP + N-Acetyl-L-glutamate <=> ADP + N-Acetyl-L-glutamate 5-phosphate (R02649, EC 2.7.2.8). Catalysed by acetylglutamate kinase: argB (F7984_04815).
3) N-Acetyl-L-glutamate 5-phosphate <=> N-Acetyl-L-glutamate 5-semialdehyde. N-Acetyl-L-glutamate 5-semialdehyde + Orthophosphate + NADP+ <=> N-Acetyl-L-glutamate 5-phosphate + NADPH + H+ (R03443, EC 1.2.1.38). Catalysed by N-acetyl-gamma-glutamyl-phosphate reductase: F7984_04805.
4) N-Acetyl-L-glutamate 5-semialdehyde <=> N-Acetylornithine. N-Acetylornithine + 2-Oxoglutarate <=> N-Acetyl-L-glutamate 5-semialdehyde + L-Glutamate (R02283, EC 2.6.1.11). Catalysed by acetylornithine/N-succinyldiaminopimelate aminotransferase: F7984_04820.
5) N-Acetylornithine <=> L-Ornithine. N-Acetylornithine + L-Glutamate <=> L-Ornithine + N-Acetyl-L-glutamate (R02282, EC 2.3.1.35). Catalysed by glutamate N-acetyltransferase / amino-acid N-acetyltransferase: argJ.

Guanine ribonucleotide biosynthesis, IMP => GDP,GTP (module M00050, complete in this genome)
1) IMP <=> Xanthosine 5'-phosphate. IMP + NAD+ + H2O <=> Xanthosine 5'-phosphate + NADH + H+ (R01130, EC 1.1.1.205). Catalysed by IMP dehydrogenase: guaB (F7984_00070).
2) Xanthosine 5'-phosphate <=> GMP. ATP + Xanthosine 5'-phosphate + Ammonia <=> AMP + Diphosphate + GMP (R01230, EC 6.3.5.2). Catalysed by GMP synthase (glutamine-hydrolysing): guaA (F7984_01760). Alternatively: ATP + Xanthosine 5'-phosphate + L-Glutamine + H2O <=> AMP + Diphosphate + GMP + L-Glutamate (R01231, EC 6.3.5.2). Catalysed by GMP synthase (glutamine-hydrolysing): guaA.
3) GMP <=> GDP. ATP + GMP <=> ADP + GDP (R00332, EC 2.7.4.8). Catalysed by guanylate kinase: F7984_06535.
4) GDP <=> GTP. ATP + GDP <=> ADP + GTP (R00330, EC 2.7.4.6). Catalysed by nucleoside-diphosphate kinase: F7984_11495.
